A KEGG organism pathway
Organism: Lucilia cuprina (Australian sheep blowfly) (Eukaryotes > Animals > Insects > Diptera)
Derived from the reference map by orthology, which does not show that the pathway is active here.
Only part of this genome's gene assignments is listed here. (part 1 of 2)

[Reaction sequence 1]
1. Glycine <=> 5-Aminolevulinate. Succinyl-CoA + Glycine <=> 5-Aminolevulinate + CoA + CO2 (R00830, EC 2.3.1.37). Catalysed by 5-aminolevulinate synthase: Alas (111677009).
2. 5-Aminolevulinate <=> Porphobilinogen. 2 5-Aminolevulinate <=> Porphobilinogen + 2 H2O (R00036, EC 4.2.1.24). Catalysed by porphobilinogen synthase: 111677593.
3. Porphobilinogen <=> Hydroxymethylbilane. 4 Porphobilinogen + H2O <=> Hydroxymethylbilane + 4 Ammonia (R00084, EC 2.5.1.61). Catalysed by hydroxymethylbilane synthase: l(3)02640 (111675608).
4. Hydroxymethylbilane <=> Uroporphyrinogen III. Hydroxymethylbilane <=> Uroporphyrinogen III + H2O (R03165, EC 4.2.1.75). Catalysed by uroporphyrinogen-III synthase: Uros1 (111682365).
5. Uroporphyrinogen III <=> Coproporphyrinogen III. Uroporphyrinogen III <=> Coproporphyrinogen III + 4 CO2 (R03197, EC 4.1.1.37). Catalysed by uroporphyrinogen decarboxylase: Urod (111678287).
6. Coproporphyrinogen III <=> Protoporphyrinogen IX. Coproporphyrinogen III + Oxygen <=> Protoporphyrinogen IX + 2 CO2 + 2 H2O (R03220, EC 1.3.3.3). Catalysed by coproporphyrinogen III oxidase: Coprox (111676620).
7. Protoporphyrinogen IX <=> Protoporphyrin. Protoporphyrinogen IX + 3 Oxygen <=> Protoporphyrin + 3 Hydrogen peroxide (R03222, EC 1.3.3.4). Catalysed by protoporphyrinogen/coproporphyrinogen III oxidase: Ppox (111676453).
8. Protoporphyrin <=> Heme. Protoporphyrin + Fe2+ <=> Heme + 2 H+ (R00310, EC 4.98.1.1). Catalysed by protoporphyrin/coproporphyrin ferrochelatase: FeCH (111690563).

[Reaction sequence 2]
1. Acetyl-CoA <=> Acetoacetyl-CoA. 2 Acetyl-CoA <=> CoA + Acetoacetyl-CoA (R00238, EC 2.3.1.16, 2.3.1.9). Catalysed by acetyl-CoA C-acetyltransferase: Acat1 (111674880), 111682724, Acat2 (111685699); acetyl-CoA acyltransferase 2: yip2 (111676653); acetyl-CoA acyltransferase: Mtpbeta (111677010).
2. Acetoacetyl-CoA + Acetyl-CoA <=> (S)-3-Hydroxy-3-methylglutaryl-CoA. (S)-3-Hydroxy-3-methylglutaryl-CoA + CoA <=> Acetyl-CoA + H2O + Acetoacetyl-CoA (R01978, EC 2.3.3.10). Catalysed by hydroxymethylglutaryl-CoA synthase: 111683369.
3. (S)-3-Hydroxy-3-methylglutaryl-CoA <=> (R)-Mevalonate. (R)-Mevalonate + CoA + 2 NADP+ <=> (S)-3-Hydroxy-3-methylglutaryl-CoA + 2 NADPH + 2 H+ (R02082, EC 1.1.1.34). Catalysed by hydroxymethylglutaryl-CoA reductase (NADPH): Hmgcr (111690994).
4. (R)-Mevalonate <=> (R)-5-Phosphomevalonate. ATP + (R)-Mevalonate <=> ADP + (R)-5-Phosphomevalonate (R02245, EC 2.7.1.36). Catalysed by mevalonate kinase: 111688458.
5. (R)-5-Phosphomevalonate <=> (R)-5-Diphosphomevalonate. ATP + (R)-5-Phosphomevalonate <=> ADP + (R)-5-Diphosphomevalonate (R03245, EC 2.7.4.2). Catalysed by phosphomevalonate kinase: 111681811.
6. (R)-5-Diphosphomevalonate <=> Isopentenyl diphosphate. ATP + (R)-5-Diphosphomevalonate <=> ADP + Orthophosphate + Isopentenyl diphosphate + CO2 (R01121, EC 4.1.1.33). Catalysed by diphosphomevalonate decarboxylase: Mvd (111681099).
7. Isopentenyl diphosphate <=> Dimethylallyl diphosphate (R01123, EC 5.3.3.2). Catalysed by isopentenyl-diphosphate Delta-isomerase: Idi (111683254).

[Reaction sequence 3]
1. Dimethylallyl diphosphate + Isopentenyl diphosphate <=> Geranyl diphosphate. Dimethylallyl diphosphate + Isopentenyl diphosphate <=> Diphosphate + Geranyl diphosphate (R01658, EC 2.5.1.1). Catalysed by farnesyl diphosphate synthase: Fpps (111675931); geranylgeranyl diphosphate synthase, type III: qm (111688489).
2. Geranyl diphosphate + Isopentenyl diphosphate <=> trans,trans-Farnesyl diphosphate. Geranyl diphosphate + Isopentenyl diphosphate <=> Diphosphate + trans,trans-Farnesyl diphosphate (R02003, EC 2.5.1.10). Catalysed by farnesyl diphosphate synthase: Fpps; geranylgeranyl diphosphate synthase, type III: qm.
3. trans,trans-Farnesyl diphosphate + Isopentenyl diphosphate <=> Geranylgeranyl diphosphate. trans,trans-Farnesyl diphosphate + Isopentenyl diphosphate <=> Diphosphate + Geranylgeranyl diphosphate (R02061, EC 2.5.1.29). Catalysed by geranylgeranyl diphosphate synthase, type III: qm.

[Reaction sequence 4 (genes listed for only part of it)]
1. D-Ribulose 1,5-bisphosphate <=> 2-Phosphoglycolate + 3-Phospho-D-glycerate. Reaction R03140.
2. 2-Phosphoglycolate <=> Glycolate. 2-Phosphoglycolate + H2O <=> Glycolate + Orthophosphate (R01334, EC 3.1.3.18). Catalysed by phosphoglycolate phosphatase: 111681203, 111681204, 111681217.
3. Glycolate + Oxygen <=> Glyoxylate + Hydrogen peroxide (R00475, EC 1.1.3.15). Catalysed by (S)-2-hydroxy-acid oxidase: Hao (111682419).
4. Hydrogen peroxide <=> Oxygen. 2 Hydrogen peroxide <=> Oxygen + 2 H2O (R00009, EC 1.11.1.6). Catalysed by catalase: 111677427, 111687713.
5. From the product of step 3: Glyoxylate + L-Glutamate <=> 2-Oxoglutarate + Glycine. Glycine + 2-Oxoglutarate <=> Glyoxylate + L-Glutamate (R00372, EC 2.6.1.44). Catalysed by alanine-glyoxylate transaminase / (R)-3-amino-2-methylpropionate-pyruvate transaminase: 111682457; alanine-glyoxylate transaminase / serine-glyoxylate transaminase / serine-pyruvate transaminase: Agxt (111687771).
Alternative to step 5: Glyoxylate => Glycine. L-Alanine + Glyoxylate <=> Pyruvate + Glycine (R00369, EC 2.6.1.44). Catalysed by alanine-glyoxylate transaminase / (R)-3-amino-2-methylpropionate-pyruvate transaminase: 111682457; alanine-glyoxylate transaminase / serine-glyoxylate transaminase / serine-pyruvate transaminase: Agxt.
6. Glycine <=> L-Serine. 5,10-Methylenetetrahydrofolate + Glycine + H2O <=> Tetrahydrofolate + L-Serine (R00945, EC 2.1.2.1). Catalysed by glycine hydroxymethyltransferase: Shmt (111678957).
7. L-Serine + Glyoxylate <=> Hydroxypyruvate + Glycine (R00588, EC 2.6.1.45). Catalysed by alanine-glyoxylate transaminase / serine-glyoxylate transaminase / serine-pyruvate transaminase: Agxt.
8. Hydroxypyruvate <=> D-Glycerate. D-Glycerate + NAD+ <=> Hydroxypyruvate + NADH + H+ (R01388, EC 1.1.1.81). Catalysed by glyoxylate/hydroxypyruvate reductase: 111682689. Alternatively: D-Glycerate + NADP+ <=> Hydroxypyruvate + NADPH + H+ (R01392, EC 1.1.1.79, 1.1.1.81). Catalysed by glyoxylate/hydroxypyruvate reductase: 111682689.
9. D-Glycerate <=> 3-Phospho-D-glycerate. Reaction R01514.
10. From the product of step 7: Glycine <=> Ammonia. Glycine + Tetrahydrofolate + NAD+ <=> 5,10-Methylenetetrahydrofolate + Ammonia + CO2 + NADH + H+ (R01221, EC 1.4.1.27). Catalysed by glycine cleavage system P protein (glycine dehydrogenase): 111690874; dihydrolipoyl dehydrogenase: 111681234; glycine cleavage system T protein (aminomethyltransferase): 111689798; glycine cleavage system H protein: ppl (111677081).

[Reaction sequence 5 (genes listed for only part of it)]
1. Acetyl-CoA + Oxaloacetate <=> Citrate. Citrate + CoA <=> Acetyl-CoA + H2O + Oxaloacetate (R00351, EC 2.3.3.1). Catalysed by citrate synthase: 111677609, 111677616, kdn (124419095).
2. Citrate <=> cis-Aconitate. Citrate <=> cis-Aconitate + H2O (R01325, EC 4.2.1.3). Catalysed by aconitate hydratase: mAcon1 (111678359), 111690891.
3. cis-Aconitate <=> Isocitrate. Isocitrate <=> cis-Aconitate + H2O (R01900, EC 4.2.1.3). Catalysed by aconitate hydratase: mAcon1, 111690891.
4. Isocitrate <=> Glyoxylate. Reaction R00479.
5. Acetyl-CoA + Glyoxylate => (S)-Malate. Reaction R00472 or R00473 then R10612.
6. (S)-Malate <=> Oxaloacetate. (S)-Malate + NAD+ <=> Oxaloacetate + NADH + H+ (R00342, EC 1.1.1.37). Catalysed by malate dehydrogenase: Mdh1 (111676607); malate dehydrogenase: 111677171, 111677172, Mdh2 (111679308).

[Reaction sequence 6 (genes listed for only part of it)]
1. Ammonia <=> L-Glutamine. ATP + L-Glutamate + Ammonia <=> ADP + Orthophosphate + L-Glutamine (R00253, EC 6.3.1.2). Catalysed by glutamine synthetase: Gs1 (111676413), Gs2 (111678606).
2. L-Glutamine <=> Carbamoyl phosphate. 2 ATP + L-Glutamine + HCO3- + H2O <=> 2 ADP + Orthophosphate + L-Glutamate + Carbamoyl phosphate (R00575, EC 6.3.5.5). Catalysed by carbamoyl-phosphate synthase / aspartate carbamoyltransferase / dihydroorotase: rudimentary (111674829).
3. Carbamoyl phosphate <=> L-Citrulline. Reaction R01398.
4. L-Citrulline <=> N-(L-Arginino)succinate. ATP + L-Citrulline + L-Aspartate <=> AMP + Diphosphate + N-(L-Arginino)succinate (R01954, EC 6.3.4.5). Catalysed by argininosuccinate synthase: Ass (111675706).
5. N-(L-Arginino)succinate <=> L-Arginine. N-(L-Arginino)succinate <=> Fumarate + L-Arginine (R01086, EC 4.3.2.1). Catalysed by argininosuccinate lyase: 111678688.
6. L-Arginine <=> CO2 + Ammonia. Reaction R13308.

[Further reactions]
4,4-Dimethyl-5alpha-cholesta-8,14,24-trien-3beta-ol <=> 14-Demethyllanosterol. 14-Demethyllanosterol + NADP+ <=> 4,4-Dimethyl-5alpha-cholesta-8,14,24-trien-3beta-ol + NADPH + H+ (R05639, EC 1.3.1.70). Catalysed by Delta14-sterol reductase (lamin-B receptor): LBR (111680371).
OPC8-CoA <=> trans-2-Enoyl-OPC8-CoA. OPC8-CoA + FAD <=> trans-2-Enoyl-OPC8-CoA + FADH2 (R07888, EC 1.3.3.6). Catalysed by acyl-CoA oxidase: 111674996, Acox3 (111679563), 111681952, ACOX1 (111681955), Acox57D-d (111683173), 111683174, 111686122.
OPC6-CoA <=> trans-2-Enoyl-OPC6-CoA. OPC6-CoA + FAD <=> trans-2-Enoyl-OPC6-CoA + FADH2 (R07892, EC 1.3.3.6). Catalysed by acyl-CoA oxidase: 111674996, Acox3, 111681952, ACOX1, Acox57D-d, 111683174, 111686122.
OPC4-CoA <=> trans-2-Enoyl-OPC4-CoA. OPC4-CoA + FAD <=> trans-2-Enoyl-OPC4-CoA + FADH2 (R07896, EC 1.3.3.6). Catalysed by acyl-CoA oxidase: 111674996, Acox3, 111681952, ACOX1, Acox57D-d, 111683174, 111686122.
4-Coumarate <=> p-Coumaroyl-CoA. ATP + 4-Coumarate + CoA <=> AMP + Diphosphate + p-Coumaroyl-CoA (R01616, EC 6.2.1.12). Catalysed by 4-coumarate--CoA ligase: 111676175, 111678252, 111686877.
3-Methyl-2-oxobutanoic acid <=> L-Valine. L-Valine + 2-Oxoglutarate <=> 3-Methyl-2-oxobutanoic acid + L-Glutamate (R01214, EC 2.6.1.42). Catalysed by branched-chain amino acid aminotransferase: Bcat (111685262).
(S)-3-Methyl-2-oxopentanoic acid <=> L-Isoleucine. L-Isoleucine + 2-Oxoglutarate <=> (S)-3-Methyl-2-oxopentanoic acid + L-Glutamate (R02199, EC 2.6.1.42). Catalysed by branched-chain amino acid aminotransferase: Bcat.
L-Glutamate <=> L-Glutamyl-tRNA(Glu). tRNA(Glu) + L-Glutamate + ATP <=> L-Glutamyl-tRNA(Glu) + Diphosphate + AMP (R05578, EC 6.1.1.17). Catalysed by glutamyl-tRNA synthetase: GluRS-m (111689612); bifunctional glutamyl/prolyl-tRNA synthetase: GluProRS (111680940).
Riboflavin <=> FMN. ATP + Riboflavin <=> ADP + FMN (R00549, EC 2.7.1.26). Catalysed by riboflavin kinase: Rfk (111682401).
FMN <=> FAD. ATP + FMN <=> Diphosphate + FAD (R00161, EC 2.7.7.2). Catalysed by FAD synthetase: 111691067.
4-Hydroxybenzoate + all-trans-Polyprenyl diphosphate <=> 4-Hydroxy-3-polyprenylbenzoate. all-trans-Polyprenyl diphosphate + 4-Hydroxybenzoate <=> 4-Hydroxy-3-polyprenylbenzoate + Diphosphate (R05000, EC 2.5.1.39). Catalysed by 4-hydroxybenzoate polyprenyltransferase: Coq2 (111690978).
2-Methoxy-6-all-trans-polyprenyl-1,4-benzoquinol <=> 5-Methoxy-2-methyl-3-(all-trans-polyprenyl)benzene-1,4-diol. S-Adenosyl-L-methionine + 2-Methoxy-6-all-trans-polyprenyl-1,4-benzoquinol <=> S-Adenosyl-L-homocysteine + 5-Methoxy-2-methyl-3-(all-trans-polyprenyl)benzene-1,4-diol (R09737, EC 2.1.1.201). Catalysed by 2-methoxy-6-polyprenyl-1,4-benzoquinol methylase: Coq5 (111686463).
5-Methoxy-2-methyl-3-(all-trans-polyprenyl)benzene-1,4-diol <=> 3-Demethylubiquinol. 5-Methoxy-2-methyl-3-(all-trans-polyprenyl)benzene-1,4-diol + Reduced acceptor + Oxygen <=> 3-Demethylubiquinol + Acceptor + H2O (R12067, EC 1.14.99.60). Catalysed by 3-demethoxyubiquinol 3-hydroxylase: Coq7 (111690835).
D-Fructose 6-phosphate <=> D-Mannose 6-phosphate. D-Mannose 6-phosphate <=> D-Fructose 6-phosphate (R00772, EC 5.3.1.8). Catalysed by mannose-6-phosphate isomerase: Mpi (111674584).
D-Mannose 6-phosphate <=> D-Mannose 1-phosphate (R01818, EC 5.4.2.8). Catalysed by phosphomannomutase: Pmm2 (111675045).
D-Mannose 1-phosphate <=> GDP-mannose. GTP + D-Mannose 1-phosphate <=> Diphosphate + GDP-mannose (R00885, EC 2.7.7.13). Catalysed by mannose-1-phosphate guanylyltransferase: Gmppa (111677485), Gmppb (111681829).
L-Methionine <=> S-Adenosyl-L-methionine. Orthophosphate + Diphosphate + S-Adenosyl-L-methionine <=> ATP + L-Methionine + H2O (R00177, EC 2.5.1.6). Catalysed by S-adenosylmethionine synthetase: Sam-S (111675201).
L-Tryptophan <=> Tryptamine. L-Tryptophan <=> Tryptamine + CO2 (R00685, EC 4.1.1.105, 4.1.1.28). Catalysed by aromatic-L-amino-acid/L-tryptophan decarboxylase: 111686140.
Amylose <=> Starch (R02110, EC 2.4.1.18). Catalysed by 1,4-alpha-glucan branching enzyme: AGBE (111682391).
L-Aspartate <=> beta-Alanine. L-Aspartate <=> beta-Alanine + CO2 (R00489, EC 4.1.1.11, 4.1.1.15). Catalysed by glutamate decarboxylase: Gad1 (111683310); sulfinoalanine decarboxylase / aspartate 1-decarboxylase: 111677891, black (111683412).
Phenylpyruvate <=> L-Phenylalanine. L-Phenylalanine + 2-Oxoglutarate <=> Phenylpyruvate + L-Glutamate (R00694, EC 2.6.1.1, 2.6.1.5). Catalysed by tyrosine aminotransferase: Tat (111682280); aspartate aminotransferase, cytoplasmic: Got1 (111690862); aspartate aminotransferase, mitochondrial: Got2 (124418496).
trans,trans-Farnesyl diphosphate <=> ditrans,polycis-Polyprenyl diphosphate. trans,trans-Farnesyl diphosphate + n Isopentenyl diphosphate <=> ditrans,polycis-Polyprenyl diphosphate + n Diphosphate (R05556, EC 2.5.1.87). Catalysed by ditrans,polycis-polyprenyl diphosphate synthase: Dhdds (111674513); dehydrodolichyl diphosphate syntase complex subunit NUS1: Tango14 (111681395).
trans,trans-Farnesyl diphosphate <=> all-trans-Decaprenyl diphosphate. trans,trans-Farnesyl diphosphate + 7 Isopentenyl diphosphate <=> all-trans-Decaprenyl diphosphate + 7 Diphosphate (R09249, EC 2.5.1.91). Catalysed by decaprenyl-diphosphate synthase subunit 1: qless (111690474); decaprenyl-diphosphate synthase subunit 2: Pdss2 (111677771).
trans,trans-Farnesyl diphosphate <=> S-Farnesyl protein. trans,trans-Farnesyl diphosphate + Protein-cysteine <=> S-Farnesyl protein + Diphosphate (R09844, EC 2.5.1.58). Catalysed by protein farnesyltransferase subunit beta: Fntb (111676538); protein farnesyltransferase/geranylgeranyltransferase type-1 subunit alpha: Fnta (111680641).
S-Farnesyl protein <=> Protein C-terminal S-farnesyl-L-cysteine. S-Farnesyl protein + H2O <=> Protein C-terminal S-farnesyl-L-cysteine + Peptide (R09845, EC 3.4.24.84). Catalysed by STE24 endopeptidase: 111683210; intramembrane prenyl-peptidase: Sras (111677413).
Protein C-terminal S-farnesyl-L-cysteine <=> Protein C-terminal S-farnesyl-L-cysteine methyl ester. S-Adenosyl-L-methionine + Protein C-terminal S-farnesyl-L-cysteine <=> S-Adenosyl-L-homocysteine + Protein C-terminal S-farnesyl-L-cysteine methyl ester (R04496, EC 2.1.1.100). Catalysed by protein-S-isoprenylcysteine O-methyltransferase: ste14 (111677116).
Acyl-carrier protein + Malonyl-CoA <=> Malonyl-[acyl-carrier protein]. Malonyl-CoA + Acyl-carrier protein <=> CoA + Malonyl-[acyl-carrier protein] (R01626, EC 2.3.1.39). Catalysed by [acyl-carrier-protein] S-malonyltransferase: beg (111688780).
Acetyl-CoA + Oxaloacetate <=> Citrate. ATP + Citrate + CoA <=> ADP + Orthophosphate + Acetyl-CoA + Oxaloacetate (R00352, EC 2.3.3.8). Catalysed by ATP citrate (pro-S)-lyase: 111680485.
Acetyl-CoA <=> Malonyl-CoA. ATP + Acetyl-CoA + HCO3- <=> ADP + Orthophosphate + Malonyl-CoA (R00742, EC 6.4.1.2). Catalysed by acetyl-CoA carboxylase / biotin carboxylase 1: ACC (111682331).
Acetaldehyde <=> Acetate. Acetaldehyde + NAD+ + H2O <=> Acetate + NADH + H+ (R00710, EC 1.2.1.3). Catalysed by aldehyde dehydrogenase (NAD+): Aldh (111678314), 111690156; aldehyde dehydrogenase family 7 member A1: Aldh7A1 (111687514).
Acetate <=> Acetyl-CoA. ATP + Acetate + CoA <=> AMP + Diphosphate + Acetyl-CoA (R00235, EC 6.2.1.1). Catalysed by acetyl-CoA synthetase: AcCoAS (111677091).
Propanoyl-CoA + Acetyl-CoA <=> 2-Methylacetoacetyl-CoA. Propanoyl-CoA + Acetyl-CoA <=> CoA + 2-Methylacetoacetyl-CoA (R00927, EC 2.3.1.16). Catalysed by acetyl-CoA acyltransferase 2: yip2; acetyl-CoA acyltransferase: Mtpbeta.
trans-Cinnamate <=> Cinnamoyl-CoA. ATP + trans-Cinnamate + CoA <=> AMP + Diphosphate + Cinnamoyl-CoA (R02255, EC 6.2.1.12). Catalysed by 4-coumarate--CoA ligase: 111676175, 111678252, 111686877.
Acetaldehyde <=> Acetate. Acetaldehyde + NADP+ + H2O <=> Acetate + NADPH + H+ (R00711, EC 1.2.1.5). Catalysed by aldehyde dehydrogenase (NAD(P)+): Aldh-III (111675884).
Very-long-chain acyl-CoA + Malonyl-CoA <=> Very-long-chain 3-oxoacyl-CoA. Very-long-chain acyl-CoA + Malonyl-CoA <=> Very-long-chain 3-oxoacyl-CoA + CO2 + CoA (R10825, EC 2.3.1.199). Catalysed by elongation of very long chain fatty acids protein 6: Baldspot (111689174); elongation of very long chain fatty acids protein 1: 111682148; elongation of very long chain fatty acids protein 4: 111678979; elongation of very long chain fatty acids protein 7: 111676445, 111678937, bond (111687204), sit (111687205), 111688494, Elovl7 (111690486).
Malonyl-CoA <=> Dodecanoyl-[acyl-carrier protein]. Malonyl-CoA + Acetyl-CoA <=> Dodecanoyl-[acyl-carrier protein] (R11671). Catalysed by [acyl-carrier-protein] S-malonyltransferase: beg.
4-Hydroxybenzoate + all-trans-Nonaprenyl diphosphate <=> 3-Nonaprenyl-4-hydroxybenzoate. all-trans-Nonaprenyl diphosphate + 4-Hydroxybenzoate <=> Diphosphate + 3-Nonaprenyl-4-hydroxybenzoate (R07273, EC 2.5.1.39). Catalysed by 4-hydroxybenzoate polyprenyltransferase: Coq2.
L-Aspartate <=> Oxaloacetate. L-Aspartate + 2-Oxoglutarate <=> Oxaloacetate + L-Glutamate (R00355, EC 2.6.1.1). Catalysed by aspartate aminotransferase, cytoplasmic: Got1; aspartate aminotransferase, mitochondrial: Got2.
Pyruvate <=> Phosphoenolpyruvate. ATP + Pyruvate <=> ADP + Phosphoenolpyruvate (R00200, EC 2.7.1.40). Catalysed by pyruvate kinase: 111677624, 111682784, 111690475, 111690521.
Pyruvate <=> Acetyl-CoA. Pyruvate + CoA + NAD+ <=> Acetyl-CoA + CO2 + NADH + H+ (R00209, EC 1.2.1.104). Catalysed by pyruvate dehydrogenase E1 component subunit alpha: 111682537, 111682556; pyruvate dehydrogenase E1 component subunit beta: Pdhb (111679671); dihydrolipoyl dehydrogenase: 111681234; pyruvate dehydrogenase E2 component (dihydrolipoyllysine-residue acetyltransferase): muc (111679161).
Oxaloacetate <=> Phosphoenolpyruvate. GTP + Oxaloacetate <=> GDP + Phosphoenolpyruvate + CO2 (R00431, EC 4.1.1.32). Catalysed by phosphoenolpyruvate carboxykinase (GTP): 111677470, 111677472.
Oxaloacetate <=> Phosphoenolpyruvate. ITP + Oxaloacetate <=> IDP + Phosphoenolpyruvate + CO2 (R00726, EC 4.1.1.32). Catalysed by phosphoenolpyruvate carboxykinase (GTP): 111677470, 111677472.
Caffeate <=> Caffeoyl-CoA. ATP + Caffeate + CoA <=> AMP + Diphosphate + Caffeoyl-CoA (R01943, EC 6.2.1.12). Catalysed by 4-coumarate--CoA ligase: 111676175, 111678252, 111686877.
Ferulate <=> Feruloyl-CoA. ATP + Ferulate + CoA <=> AMP + Diphosphate + Feruloyl-CoA (R02194, EC 6.2.1.12). Catalysed by 4-coumarate--CoA ligase: 111676175, 111678252, 111686877.
Sinapyl alcohol <=> Syringyl lignin (R03919, EC 1.11.1.7). Catalysed by peroxidase: 111686834; peroxiredoxin 6: Prx6a (111675272).
Sinapate <=> Sinapoyl-CoA. ATP + Sinapate + CoA <=> AMP + Diphosphate + Sinapoyl-CoA (R02221, EC 6.2.1.12). Catalysed by 4-coumarate--CoA ligase: 111676175, 111678252, 111686877.
5-Hydroxyferulic acid <=> 5-Hydroxyferuloyl-CoA. 5-Hydroxyferulic acid + CoA + ATP <=> 5-Hydroxyferuloyl-CoA + AMP + Diphosphate (R06583, EC 6.2.1.12). Catalysed by 4-coumarate--CoA ligase: 111676175, 111678252, 111686877.
3,4-Dihydroxy-L-phenylalanine <=> Dopamine. 3,4-Dihydroxy-L-phenylalanine <=> Dopamine + CO2 (R02080, EC 4.1.1.28). Catalysed by aromatic-L-amino-acid/L-tryptophan decarboxylase: 111686140.
Dopamine <=> 3,4-Dihydroxyphenylacetaldehyde. Dopamine + H2O + Oxygen <=> 3,4-Dihydroxyphenylacetaldehyde + Ammonia + Hydrogen peroxide (R04300, EC 1.4.3.4). Catalysed by monoamine oxidase: shps (111690599).
L-Tyrosine <=> 3,4-Dihydroxy-L-phenylalanine. L-Tyrosine + Oxygen <=> 3,4-Dihydroxy-L-phenylalanine + H2O (R00731, EC 1.14.18.1). Catalysed by tyrosinase: 111686529, 111687025.
L-Tyrosine <=> 3-(4-Hydroxyphenyl)pyruvate. L-Tyrosine + 2-Oxoglutarate <=> 3-(4-Hydroxyphenyl)pyruvate + L-Glutamate (R00734, EC 2.6.1.1, 2.6.1.5). Catalysed by tyrosine aminotransferase: Tat; aspartate aminotransferase, cytoplasmic: Got1; aspartate aminotransferase, mitochondrial: Got2.
L-Tyrosine <=> Tyramine. L-Tyrosine <=> Tyramine + CO2 (R00736, EC 4.1.1.28). Catalysed by aromatic-L-amino-acid/L-tryptophan decarboxylase: 111686140.
Tyramine <=> Dopamine. Tyramine + Oxygen + NADH + H+ <=> Dopamine + NAD+ + H2O (R02383, EC 1.14.18.1). Catalysed by tyrosinase: 111686529, 111687025.
L-Tyrosine <=> 3,4-Dihydroxy-L-phenylalanine. L-Tyrosine + Tetrahydrobiopterin + Oxygen <=> 3,4-Dihydroxy-L-phenylalanine + 4a-Hydroxytetrahydrobiopterin (R07212, EC 1.14.16.2). Catalysed by tyrosine 3-monooxygenase: ple (111683620).
Coniferyl alcohol <=> Guaiacyl lignin (R02596, EC 1.11.1.7). Catalysed by peroxidase: 111686834; peroxiredoxin 6: Prx6a.
4-Coumaryl alcohol <=> p-Hydroxyphenyl lignin (R04007, EC 1.11.1.7). Catalysed by peroxidase: 111686834; peroxiredoxin 6: Prx6a.
Dimethylallyl diphosphate <=> tRNA containing 6-isopentenyladenosine. Dimethylallyl diphosphate + tRNA adenine <=> Diphosphate + tRNA containing 6-isopentenyladenosine (R01122, EC 2.5.1.75). Catalysed by tRNA dimethylallyltransferase: 111690380.
Menaquinol <=> 2,3-Epoxymenaquinone. 2,3-Epoxymenaquinone + Gla protein + H2O <=> Menaquinol + Gla protein precursor + CO2 + Oxygen (R09991, EC 4.1.1.90). Catalysed by vitamin K-dependent gamma-carboxylase: 111686371.
Menaquinone <=> 2,3-Epoxymenaquinone. 2,3-Epoxymenaquinone + Dithiothreitol <=> Menaquinone + Oxidized dithiothreitol + H2O (R09992, EC 1.17.4.4). Catalysed by vitamin-K-epoxide reductase (warfarin-sensitive): Vkor (111682432).
Phylloquinone <=> Vitamin K1 epoxide. Phylloquinone + Oxidized dithiothreitol + H2O <=> Vitamin K1 epoxide + Dithiothreitol (R03511, EC 1.17.4.4). Catalysed by vitamin-K-epoxide reductase (warfarin-sensitive): Vkor.
Phylloquinol <=> Vitamin K1 epoxide. Gla protein + Vitamin K1 epoxide + H2O <=> Gla protein precursor + Phylloquinol + CO2 + Oxygen (R05144, EC 4.1.1.90). Catalysed by vitamin K-dependent gamma-carboxylase: 111686371.
L-Histidine <=> Histamine. L-Histidine <=> Histamine + CO2 (R01167, EC 4.1.1.22). Catalysed by histidine decarboxylase: Hdc (111674485).
L-Glutamate <=> 2-Oxoglutarate. 2 L-Glutamate + NAD+ <=> L-Glutamine + 2-Oxoglutarate + NADH + H+ (R00093, EC 1.4.1.14). Catalysed by glutamate synthase (NADH): 111683468.
2-Oxoglutarate <=> Succinyl-CoA. 2-Oxoglutarate + CoA + NAD+ <=> Succinyl-CoA + CO2 + NADH + H+ (R08549, EC 1.2.1.105). Catalysed by 2-oxoglutarate dehydrogenase E1 component: 111680032, Nc73EF (111689680); dihydrolipoyl dehydrogenase: 111681234; 2-oxoglutarate dehydrogenase E2 component (dihydrolipoamide succinyltransferase): 111683234.
L-Glutamate <=> L-Glutamyl 5-phosphate. ATP + L-Glutamate <=> ADP + L-Glutamyl 5-phosphate (R00239, EC 2.7.2.11). Catalysed by delta-1-pyrroline-5-carboxylate synthetase: P5CS (111675868).
Uroporphyrinogen I <=> Coproporphyrinogen I. Uroporphyrinogen I <=> Coproporphyrinogen I + 4 CO2 (R04972, EC 4.1.1.37). Catalysed by uroporphyrinogen decarboxylase: Urod.
Coproporphyrinogen III <=> Coproporphyrin III. Coproporphyrinogen III + 3 Oxygen <=> Coproporphyrin III + 3 Hydrogen peroxide (R04178, EC 1.3.3.15). Catalysed by protoporphyrinogen/coproporphyrinogen III oxidase: Ppox.
Heme <=> Biliverdin. Heme + 3 [Reduced NADPH---hemoprotein reductase] + 3 Oxygen <=> Biliverdin + CO + Fe2+ + 3 [Oxidized NADPH---hemoprotein reductase] + 3 H2O (R00311, EC 1.14.14.18). Catalysed by heme oxygenase 2: Ho (111689597).
Heme <=> Heme O. Heme + H2O + trans,trans-Farnesyl diphosphate <=> Heme O + Diphosphate (R07411, EC 2.5.1.141). Catalysed by heme o synthase: Cox10 (111680678).
Heme O <=> Heme A. Heme O + H2O + 2 Acceptor <=> Heme A + 2 Reduced acceptor (R07412, EC 1.17.99.9). Catalysed by heme a synthase: 111677019.
3-Phospho-D-glycerate <=> 3-Phospho-D-glyceroyl phosphate. ATP + 3-Phospho-D-glycerate <=> ADP + 3-Phospho-D-glyceroyl phosphate (R01512, EC 2.7.2.3). Catalysed by phosphoglycerate kinase: Pgk (111679032), 124418495.
3-Phospho-D-glycerate <=> 3-Phosphonooxypyruvate. 3-Phospho-D-glycerate + NAD+ <=> 3-Phosphonooxypyruvate + NADH + H+ (R01513, EC 1.1.1.95). Catalysed by D-3-phosphoglycerate dehydrogenase / 2-oxoglutarate reductase: 111681681.
L-Serine <=> Pyruvate. L-Serine <=> Pyruvate + Ammonia (R00220, EC 4.3.1.19). Catalysed by threonine dehydratase: 111691092.
L-Serine <=> O-Phospho-L-serine. O-Phospho-L-serine + H2O <=> L-Serine + Orthophosphate (R00582, EC 3.1.3.3). Catalysed by phosphoserine phosphatase: aay (111684278).
O-Phospho-L-serine <=> 3-Phosphonooxypyruvate. O-Phospho-L-serine + 2-Oxoglutarate <=> 3-Phosphonooxypyruvate + L-Glutamate (R04173, EC 2.6.1.52). Catalysed by phosphoserine aminotransferase: 111690511.
L-Serine <=> L-Cysteine. L-Serine + Hydrogen sulfide <=> L-Cysteine + H2O (R00891, EC 4.2.1.22). Catalysed by cystathionine beta-synthase: 111684334.
L-Serine <=> L-Cystathionine. L-Serine + L-Homocysteine <=> L-Cystathionine + H2O (R01290, EC 4.2.1.22). Catalysed by cystathionine beta-synthase: 111684334.
L-Cystathionine <=> L-Cysteine. L-Cystathionine + H2O <=> L-Cysteine + Ammonia + 2-Oxobutanoate (R01001, EC 4.4.1.1). Catalysed by cystathionine gamma-lyase: Cth (111685425).
L-Cystathionine <=> L-Homocysteine. L-Cystathionine + H2O <=> L-Homocysteine + Ammonia + Pyruvate (R01286, EC 4.4.1.13). Catalysed by kynurenine---oxoglutarate transaminase / cysteine-S-conjugate beta-lyase / glutamine---phenylpyruvate transaminase: Kyat (111678011).
2-Oxo-5-methylthiopentanoic acid <=> Homomethionine. 2-Oxo-5-methylthiopentanoic acid + L-Amino acid <=> Homomethionine + 2-Oxo acid (R08622, EC 2.6.1.-). Catalysed by branched-chain amino acid aminotransferase: Bcat.
L-Homocysteine <=> L-Methionine. S-Methyl-L-methionine + L-Homocysteine <=> 2 L-Methionine (R11063, EC 2.1.1.10). Catalysed by homocysteine S-methyltransferase: 111679524, 111679533.
D-Glycerate <=> 2-Phospho-D-glycerate. D-Glycerate + ATP <=> 2-Phospho-D-glycerate + ADP (R08572, EC 2.7.1.165). Catalysed by glycerate 2-kinase: 111683155.
2-Phospho-D-glycerate <=> Phosphoenolpyruvate. 2-Phospho-D-glycerate <=> Phosphoenolpyruvate + H2O (R00658, EC 4.2.1.11). Catalysed by enolase 1/2/3: Eno (111689334).
2-Phospho-D-glycerate <=> 3-Phospho-D-glycerate (R01518, EC 5.4.2.11). Catalysed by 2,3-bisphosphoglycerate-dependent phosphoglycerate mutase: 111686202, 111690635.
Ammonia <=> L-Glutamine. L-Glutamine + H2O <=> L-Glutamate + Ammonia (R00256, EC 3.5.1.2, 6.3.5.5). Catalysed by glutaminase: 111686533, 124420786; carbamoyl-phosphate synthase / aspartate carbamoyltransferase / dihydroorotase: rudimentary.
L-Proline <=> (S)-1-Pyrroline-5-carboxylate. L-Proline + NAD+ <=> (S)-1-Pyrroline-5-carboxylate + NADH + H+ (R01248, EC 1.5.1.2). Catalysed by pyrroline-5-carboxylate reductase: P5cr-2 (111675041), P5cr (111691000).
L-Proline <=> (S)-1-Pyrroline-5-carboxylate. L-Proline + NADP+ <=> (S)-1-Pyrroline-5-carboxylate + NADPH + H+ (R01251, EC 1.5.1.2). Catalysed by pyrroline-5-carboxylate reductase: P5cr-2, P5cr.
L-Proline <=> (S)-1-Pyrroline-5-carboxylate. L-Proline + Quinone <=> (S)-1-Pyrroline-5-carboxylate + Hydroquinone (R01253, EC 1.5.5.2). Catalysed by proline dehydrogenase: slgA (111679688).
ATP + Glycerol <=> ADP + sn-Glycerol 3-phosphate (R00847, EC 2.7.1.30). Catalysed by glycerol kinase: Gk2 (111675046), mri (111676155), 111687793, Gk1 (111690626).
ADP <=> ATP. ATP + H2O <=> ADP + Orthophosphate (R00086, EC 3.6.1.15). Catalysed by nucleoside-triphosphatase: 111677651.
ATP + 1-Acylglycerol <=> ADP + 1-Acyl-sn-glycerol 3-phosphate (R02757, EC 2.7.1.94). Catalysed by acylglycerol kinase: 111688671.
Links 1-Acylglycerol and Glycerol. 1-Acylglycerol + H2O <=> Glycerol + Fatty acid (R01351, EC 3.1.1.23). Catalysed by abhydrolase domain-containing protein 16A: 111687033.
Links Glycerol and D-Glyceraldehyde. Glycerol + NAD+ <=> D-Glyceraldehyde + NADH + H+ (R01036, EC 1.1.1.21). Catalysed by aldehyde reductase: 111676631, 111676645, 111676646, 111682668, 111685343.
Links D-Glyceraldehyde and D-Glycerate. D-Glyceraldehyde + NAD+ + H2O <=> D-Glycerate + NADH + H+ (R01752, EC 1.2.1.3). Catalysed by aldehyde dehydrogenase (NAD+): Aldh, 111690156; aldehyde dehydrogenase family 7 member A1: Aldh7A1.
Links Triacylglycerol and 1,2-Diacyl-sn-glycerol. Triacylglycerol + H2O <=> 1,2-Diacyl-sn-glycerol + Fatty acid (R02250, EC 3.1.1.3). Catalysed by gastric triacylglycerol lipase: 111683979, 111687725.
1,2-Diacyl-sn-glycerol <=> Phosphatidate. Phosphatidate + H2O <=> 1,2-Diacyl-sn-glycerol + Orthophosphate (R02239, EC 3.1.3.4). Catalysed by phospholipid phosphatase: 111674576, 111674582, 111685999, 111686000, 111686002, 111686003, 111686004, 111686005; phosphatidate phosphatase LPIN: Lpin (111686718); diacylglycerol diphosphate phosphatase / phosphatidate phosphatase: 111686984.
Phosphatidylserine <=> Phosphatidylethanolamine. Phosphatidylserine <=> Phosphatidylethanolamine + CO2 (R02055, EC 4.1.1.65). Catalysed by phosphatidylserine decarboxylase: Pisd (111687147).
Phosphatidylethanolamine <=> Phosphatidate. Phosphatidylethanolamine + H2O <=> Ethanolamine + Phosphatidate (R02051, EC 3.1.4.4). Catalysed by phospholipase D1/2: Pld (111687296); phospholipase D3/4: 111675002.
Phosphatidate <=> CDP-diacylglycerol. CTP + Phosphatidate <=> Diphosphate + CDP-diacylglycerol (R01799, EC 2.7.7.41). Catalysed by phosphatidate cytidylyltransferase: Cds (111676884).
Phosphatidylcholine <=> Phosphatidate. Phosphatidylcholine + H2O <=> Phosphatidate + Choline (R01310, EC 3.1.4.4). Catalysed by phospholipase D1/2: Pld; phospholipase D3/4: 111675002.
Phosphatidate <=> 1-Acyl-sn-glycerol 3-phosphate. Phosphatidate + CoA <=> 1-Acyl-sn-glycerol 3-phosphate + Acyl-CoA (R02241, EC 2.3.1.51). Catalysed by lysophosphatidate acyltransferase: Agpat1 (111677604); lysophosphatidic acid acyltransferase / lysophosphatidylinositol acyltransferase: 111675278.
1,2-Diacyl-sn-glycerol <=> Phosphatidate. ATP + 1,2-Diacyl-sn-glycerol <=> ADP + Phosphatidate (R02240, EC 2.7.1.107). Catalysed by diacylglycerol kinase (ATP): 111675522, 111678277, Dgk (111687262), rdgA (111687405), Dgkepsilon (111689265).

This pathway is Biosynthesis of secondary metabolites - Lucilia cuprina (Australian sheep blowfly).
KEGG pathway lcq01110
Class: Pathway map
